Organism: Escherichia coli K-12 MG1655
Source: ECMDB

Proteins:
1-acyl-sn-glycerol-3-phosphate acyltransferase (plsC, b3018, P26647); Acyl carrier protein (acpP, b1094, P0A6A8); CDP-diacylglycerol--glycerol-3-phosphate 3-phosphatidyltransferase (pgsA, b1912, P0ABF8); Cardiolipin synthase (cls, b1249, P0A6H8); Glycerol-3-phosphate acyltransferase (plsB, b4041, P0A7A7); Glycerol-3-phosphate dehydrogenase [NAD(P)+] (gpsA, b3608, P0A6S7); Phosphatidate cytidylyltransferase (cdsA, b0175, P0ABG1); Phosphatidylglycerophosphatase A (pgpA, b0418, P18200); Phosphatidylglycerophosphatase B (pgpB, b1278, P0A924); Putative cardiolipin synthase ybhO (ybhO, b0789, P0AA84)

Metabolites:
CDP-DG(10:0(3-OH)/10:0); CL(10:0(3-OH)/10:0/10:0(3-OH)/10:0); Coenzyme A; Cytidine monophosphate; Cytidine triphosphate; DG(10:0/10:0(3-OH)/0:0); DG(19:1(9Z)/18:1(9Z)/0:0); Dihydroxyacetone phosphate; Glycerol; Glycerol 3-phosphate; Hydrogen ion; LPA(18:1(9Z)/0:0); NADP; NADPH; Octadecenoyl-CoA (N-C18:1CoA); PG(10:0(3-OH)/10:0); PGP(10:0(3-OH)/10:0); Phosphate; Pyrophosphate; Stearoyl-CoA; Water

Reactions of these enzymes among the pathway's metabolites:
1. Dihydroxyacetone phosphate + Hydrogen Ion + NADPH => NADP + Glycerol 3-phosphate; enzyme: Glycerol-3-phosphate dehydrogenase [NAD(P)+] (gpsA)
2. 2 DG(10:0/10:0(3-OH)/0:0) + Cytidine triphosphate + Hydrogen Ion => 2 CDP-DG(10:0(3-OH)/10:0) + Pyrophosphate; enzyme: Phosphatidate cytidylyltransferase (cdsA)
3. 2 CDP-DG(10:0(3-OH)/10:0) + Glycerol 3-phosphate => 2 PGP(10:0(3-OH)/10:0) + Cytidine monophosphate + Hydrogen Ion; enzyme: CDP-diacylglycerol--glycerol-3-phosphate 3-phosphatidyltransferase (pgsA)
4. 2 PGP(10:0(3-OH)/10:0) + Water => 2 PG(10:0(3-OH)/10:0) + Phosphate; enzyme: Phosphatidylglycerophosphatase A (pgpA), Phosphatidylglycerophosphatase B (pgpB)
5. 2 PG(10:0(3-OH)/10:0) => Glycerol + CL(10:0(3-OH)/10:0/10:0(3-OH)/10:0); enzyme: Cardiolipin synthase (cls), Putative cardiolipin synthase ybhO (ybhO)

Pathway: phospholipid biosynthesis (CL(10:0(3-OH)/10:0/10:0(3-OH)/10:0)) (PW001899)